Sulfur metabolism in Legionella pneumophila subsp. pneumophila (strain Philadelphia 1 / ATCC 33152 / DSM 7513)
Subsystem of Path2Models BMID000000140877, a genome-scale metabolic model of Legionella pneumophila subsp. pneumophila (strain Philadelphia 1 / ATCC 33152 / DSM 7513). It holds 1 reaction and 1 gene.
The model assigns no subsystems; reactions are grouped by the KEGG pathway of their KEGG reaction, so a group may be only a fragment of its pathway. Arrows are two-way because the pipeline did not curate directions.

1. O3-acetyl-L-serine:hydrogen-sulfide 2-amino-2-carboxyethyltransferase (MNXR30965_i), EC 2.5.1.47, 2.5.1.49, 2.5.1.65, 4.2.99.8
   acetate + L-cysteine zwitterion ⇌ O-acetyl-L-serine zwitterion + hydrogen sulfide  (intracellular)
   Genes: lpg2951
   KEGG R00897